One subsystem of Veith2015 - Genome-scale metabolic model of Enterococcus faecalis V583 (Clem-Jos/pairwise_tool_comp), a genome-scale metabolic model of an organism or community that the file does not name: 12 reactions and 11 genes.
The model file names no subsystems; reactions are grouped by the subsystem or pathway that their identifiers have in BiGG, VMH, KEGG or MetaCyc, so a group may be only a fragment of its pathway.

- h2o c + sl26da c -> 26dap LL c + succ c in the cytoplasm. succinyl-diaminopimelate desuccinylase (EC 3.5.1.18), encoded by COBRAProtein76 [EF3178].
- 26dap LL c <-> 26dap M c in the cytoplasm. diaminopimelate epimerase (EC 5.1.1.7), encoded by COBRAProtein542 [EF0464].
- 26dap M c + h c -> co2 c + lys L c in the cytoplasm. diaminopimelate decarboxylase (EC 4.1.1.20), encoded by COBRAProtein436 [EF1504].
- h c [cytoplasm] + lys L c [cytoplasm] <-> co2 c [cytoplasm] + cadaverine [extracellular]. L-lysine decarboxylase (EC 4.1.1.18), no gene assigned.
- atp c + hom L c -> adp c + h c + phom c in the cytoplasm. homoserine kinase (EC 2.7.1.39), encoded by COBRAProtein200 [EF2420].
- 23dhdp c + h c + nadph c -> nadp c + thdp c in the cytoplasm. dihydrodipicolinate reductase (NADPH) (EC 1.3.1.26), encoded by COBRAProtein162 [EF1557].
- aspsa c + nadp c + pi c <-> 4pasp c + h c + nadph c in the cytoplasm. aspartate-semialdehyde dehydrogenase (EC 1.2.1.11), encoded by COBRAProtein341 [EF1183].
- asp L c + atp c <-> 4pasp c + adp c in the cytoplasm. aspartate kinase (EC 2.7.2.4), encoded by COBRAProtein668 [EF0368].
- hom L c + nadp c <-> aspsa c + h c + nadph c in the cytoplasm. homoserine dehydrogenase (NADPH) (EC 1.1.1.3), encoded by COBRAProtein628 [EF2422].
- aspsa c + pyr c -> 23dhdp c + 2 h2o c + h c in the cytoplasm. dihydrodipicolinate synthase (EC 4.2.1.52), encoded by COBRAProtein587 [EF1184].
- h2o c + succoa c + thdp c -> coa c + sl2a6o c in the cytoplasm. tetrahydropicolinate succinylase (EC 2.3.1.117), encoded by COBRAProtein382 [EF1133].
- h2o c + phom c -> pi c + thr L c in the cytoplasm. threonine synthase (EC 4.2.3.1), encoded by COBRAProtein443 [EF2421].

Genes: COBRAProtein76, COBRAProtein162, COBRAProtein200, COBRAProtein341, COBRAProtein382, COBRAProtein436, COBRAProtein443, COBRAProtein542, COBRAProtein587, COBRAProtein628, COBRAProtein668

Subsystem: Threonine and Lysine Metabolism